m_model (jdtibochab/coralme-models): Intracellular source/sink
Organism: an organism or community that the file does not name
7 reactions.

Boundary reactions, cytosol, both ways: 5 Methyltetrahydropteroyltri L glutamate C25H36N8O12; DNA 5-methylcytosine; DNA; Medium-chain length Polyhydroxyalkanoate growing.; Pyrroloquinoline-quinone; Reduced pyrroloquinoline-quinone; Tetrahydropteroyltri L glutamate C24H34N8O12.